The Consensus Genome-Scale Metabolic Model of Yeast (hongzhonglu/digital_cell_course): genome-scale metabolic model of Saccharomyces cerevisiae S288C
File BY4741_Stressed_1784042160_C50_BY24.xml in the GitHub repository hongzhonglu/digital_cell_course.

The model has 2819 reactions, 2400 metabolites and 825 genes. Metabolites by compartment: cytoplasm 785, extracellular 279, mitochondrion 264, endoplasmic reticulum membrane 232, mitochondrial membrane 126, lipid particle 124, cell envelope 104, endoplasmic reticulum 101, nucleus 82, vacuolar membrane 78, Golgi membrane 63, Golgi 58, peroxisome 56, vacuole 48.

Subsystems (reactions, genes):
- Exchange reaction: 273, 0
- Transport [c, e]: 223, 93
- Glycerolipid metabolism: 219, 26
- SLIME reaction: 188, 0
- Glycerophospholipid metabolism: 183, 24
- Transport [c, m]: 109, 25
- Transport [erm, lp]: 78, 0
- Inositol phosphate metabolism: 76, 13
- Sphingolipid metabolism: 76, 7
- Purine metabolism: 72, 43
- Transport [c, erm]: 72, 3
- Transport [ce, erm]: 54, 2
- Transport [c, n]: 49, 0
- Pyrimidine metabolism: 48, 25
- Transport [c, v]: 47, 16
- Transport [er, g]: 40, 0
- Transport [erm, vm]: 40, 0
- Transport [c, lp]: 34, 0
- Fatty acid ester pathway: 34, 26
- Transport [erm, gm]: 33, 2
- Transport [c, ce]: 32, 4
- Glycolysis / gluconeogenesis: 30, 41
- Transport [erm, mm]: 30, 0
- tRNA metabolism: 27, 28
- Glycine, serine and threonine metabolism: 27, 22
- Biosynthesis of unsaturated fatty acids: 27, 4
- Transport [c, er]: 26, 2
- Transport [c, p]: 26, 0
- Fatty acid biosynthesis: 25, 11
- Arginine and proline metabolism: 25, 16
- Valine, leucine and isoleucine metabolism: 22, 12
- Phenylalanine, tyrosine and tryptophan biosynthesis: 20, 14
- Complex alcohol metabolism: 20, 16
- Steroid biosynthesis: 20, 15
- Cysteine and methionine metabolism: 17, 18
- Nicotinate and nicotinamide metabolism: 17, 18
- Glutathione metabolism: 17, 23
- Pyruvate metabolism: 16, 23
- Citrate cycle (TCA cycle): 16, 20
- Tryptophan metabolism: 15, 13
- Pentose phosphate pathway: 15, 20
- Transport [c, mm]: 15, 1
- Riboflavin metabolism: 13, 13
- Alternate carbon metabolism: 13, 7
- Transport [c, g]: 13, 2
- Transport [c, vm]: 13, 0
- Starch and sucrose metabolism: 12, 30
- Folate biosynthesis: 12, 9
- Sulfur metabolism: 12, 11
- Alanine, aspartate and glutamate metabolism: 12, 14
- Porphyrin and chlorophyll metabolism: 12, 21
- N-glycan biosynthesis: 12, 21
- Thiamine metabolism: 12, 8
- Histidine metabolism: 11, 8
- Sphingoglycolipid metabolism: 11, 4
- Dipeptidases: 11, 1
- Pantothenate and coa biosynthesis: 10, 10
- Fructose and mannose metabolism: 10, 10
- Terpenoid backbone biosynthesis: 10, 10
- Tyrosine metabolism: 9, 7
- Oxidative phosphorylation: 9, 51
- Growth: 9, 0
- Lysine metabolism: 8, 13
- Arginine biosynthesis: 8, 7
- Glyoxylate and dicarboxylate metabolism: 8, 4
- Transport [erm, n]: 8, 0
- Transport [vm, gm]: 8, 0
- Transport [vm, ce]: 8, 0
- Ubiquinone and other terpenoid-quinone biosynthesis: 7, 8
- Phenylalanine metabolism: 7, 11
- Amino sugar and nucleotide sugar metabolism: 7, 7
- Butanoate metabolism: 6, 5
- Pentose and glucuronate interconversions: 6, 2
- Arachidonic acid metabolism: 6, 1
- Vitamin b6 metabolism: 6, 2
- Transport [c, gm]: 6, 0
- Methylglyoxal metabolism: 6, 6
- One carbon pool by folate: 5, 4
- Galactose metabolism: 5, 2
- Transport [erm, er]: 5, 1
- Transport [p, m]: 5, 0
- Beta-alanine metabolism: 4, 3
- Nitrogen metabolism: 4, 1
- Transport [m, mm]: 4, 2
- Cellular response to anaerobic conditions: 3, 2
- C5-branched dibasic acid metabolism: 3, 1
- Fatty acid degradation: 2, 1
- Superoxide metabolism: 2, 2
- Ascorbate and aldarate metabolism: 2, 1
- Taurine and hypotaurine metabolism: 2, 0
- Biotin metabolism: 1, 0
- Glycosylphosphatidylinositol (gpi)-anchor biosynthesis: 1, 1
- Carnitine metabolism: 1, 2
- Transport [e, ce]: 1, 2
- Propanoate metabolism: 1, 0
- Other: 1, 1
- Threonylcarbamoyladenosine metabolism: 1, 1
- DNA repair: 1, 1
- Insect hormone biosynthesis: 1, 1

Biomass reaction biomass pseudoreaction: 55.3 ATP + 55.3 H2O + lipid + protein + carbohydrate + RNA + DNA + cofactor + ion => 55.3 ADP + biomass + 55.3 H+ + 55.3 phosphate